Lysine degradation in Limosilactobacillus fermentum CECT 5716
Subsystem of Lactobacillus fermentum CECT 5716 (Tjmoutinho/Lactobacillus), a genome-scale metabolic model of Limosilactobacillus fermentum CECT 5716. It holds 3 reactions and 2 genes.
The model file names no subsystems; reactions are grouped by the subsystem or pathway that their identifiers have in BiGG, VMH, KEGG or MetaCyc, so a group may be only a fragment of its pathway.

1. L-3-Aminobutyryl-CoA ammonia-lyase, EC 4.3.1.14
   L-3-Aminobutyryl-CoA <=> NH3 + H+ + Crotonyl-CoA  (cytosol)
   Genes: 712938_._3_._peg_._843

2. 6-Amino-2-oxohexanoate cyclation
   2-Oxo-6-aminocaproate => H2O + H+ + delta1-Piperideine-2-carboxylate  (cytosol)

3. N2-(D-1-carboxylethyl)-L-lysine:NADP+ oxidoreductase (L-lysine-forming), EC 1.5.1.16
   H2O + NADP + Lysopine <=> NADPH + Pyruvate + L-Lysine + H+  (cytosol)
   Genes: 712938_._3_._peg_._1716